AGORA2 Escherichia coli B str REL606: Glutathione metabolism
Organism: Escherichia coli B str REL606
11 reactions and 24 genes.

reaction | equation | compartment | EC | gene rule | PMID
Alanyl Aminopeptidase (Cys-Gly) | L-cysteinylglycine + Water -> L-cysteine + Glycine | cytosol | 3.4.11.1, 3.4.11.2, 3.4.11.23, 3.4.13.-, 3.4.13.18 | (WP_001018194.1 or ECB_RS00865) or ECB_RS21950 or ECB_RS12075 or ECB_RS04945 or ECB_RS01220 or ECB_RS04235 or (WP_000133580.1 or ECB_RS12725) or (ECB_RS22370 or ECB_RS04235) | -
Gamma-Glutamylcysteine Synthetase | ATP + L-cysteine + L-glutamate -> ADP + gamma-L-Glutamyl-L-cysteine + proton + hydrogenphosphate | cytosol | 6.3.2.2 | ECB_RS13415 or WP_000611804.1 or WP_001130654.1 | -
Glutathione Synthetase | ATP + gamma-L-Glutamyl-L-cysteine + Glycine -> ADP + Reduced glutathione + proton + hydrogenphosphate | cytosol | 6.3.2.3 | ECB_RS14675 or WP_000593273.1 | -
Glutathione: 15-HPETE oxidoreductase | 15(S)-HPETE(1-) + 2 Reduced glutathione <-> Oxidized glutathione + Water + (15S)-15-Hydroxy-5,8,11-cis-13-trans-eicosatetraenoate | cytosol | - | WP_001154168.1 or ECB_RS08865 | -
glutathione disulfide reductase | 2 Reduced glutathione + Nicotinamide adenine dinucleotide phosphate <-> Oxidized glutathione + proton + Nicotinamide adenine dinucleotide phosphate - reduced | cytosol | 1.8.1.7 | ECB_RS17715 or WP_000160808.1 | -
Glutathione Peroxidase | 2 Reduced glutathione + Hydrogen peroxide -> Oxidized glutathione + 2 Water | cytosol | 1.11.1.9 | (WP_001154168.1 or ECB_RS08865) or (ECB_RS08865 or WP_001154168.1) | -
5-Oxoproline Amidohydrolase (ATP-Hydrolysing) (Ir) | 5-oxoprolinate + ATP + 2 Water -> ADP + L-glutamate + proton + hydrogenphosphate | cytosol | 3.5.2.9 | ECB_RS14625 or WP_000105579.1 | -
(5-Glutamyl)-peptide:amino-acid 5-glutamyltransferase | L-3-Cyanoalanine + L-glutamate + proton <-> gamma-Glutamyl-beta-cyanoalanine + Water | cytosol | 2.3.2.2 | ECB_RS17430 or WP_000595071.1 | -
(5-Glutamyl)-peptide:amino-acid 5-glutamyltransferase | L-3-Cyanoalanine + L-glutamate + 2 proton -> gamma-Glutamyl-3-aminopropiononitrile + Carbon dioxide + Water | cytosol | 2.3.2.2 | WP_000595071.1 or ECB_RS17430 | -
Gamma-glutamyltransferase | L-cysteinylglycine + L-glutamate -> Reduced glutathione + Water | cytosol | 2.3.2.2 | ECB_RS17430 or WP_000595071.1 | -
trypanothione:hydroperoxide oxidoreductase | N1,N8-Bis(glutathionyl)spermidine + Hydroperoxide <-> Water + ROH + Trypanothione disulfide | cytosol | - | WP_001068682.1 | -

Genes: ECB_RS17430, WP_000595071.1, WP_001018194.1, ECB_RS00865, ECB_RS21950, ECB_RS12075, ECB_RS04945, ECB_RS01220, ECB_RS04235, WP_000133580.1, ECB_RS12725, ECB_RS22370, ECB_RS13415, WP_000611804.1, WP_001130654.1, WP_001154168.1, ECB_RS08865, ECB_RS17715, WP_000160808.1, ECB_RS14675, WP_000593273.1, ECB_RS14625, WP_000105579.1, WP_001068682.1